Vitamin B6 metabolism in Enterococcus cecorum DSM 20682 = ATCC 43198
Subsystem of AGORA 1.03 Enterococcus cecorum DSM 20682 = ATCC 43198, a genome-scale metabolic model of Enterococcus cecorum DSM 20682 = ATCC 43198. It holds 7 reactions and 5 genes.

reaction | equation | compartment | EC | gene rule | PMID
Erythrose 4-phosphate dehydrogenase | D-Erythrose 4-phosphate + H2O + NAD+ <=> 4-Phospho-D-erythronate + 2 H+ + NADH | cytosol | 1.2.1.72 | 1121864.3.peg.958 | -
Erythronate 4-phosphate (4per) dehydrogenase | 4-Phospho-D-erythronate + NAD+ <=> H+ + NADH + 2-Oxo-3-hydroxy-4-phosphobutanoate | cytosol | 1.1.1.290 | 1121864.3.peg.142 | -
O-Phospho-4-hydroxy-L-threonine:2-oxoglutarate aminotransferase | L-glutamate(1-) + 2-Oxo-3-hydroxy-4-phosphobutanoate <=> 2-Oxoglutarate + O-Phospho-4-hydroxy-L-threonine | cytosol | 2.6.1.52 | 1121864.3.peg.141 | -
4-Hydroxy-L-threonine synthase | H2O + O-Phospho-4-hydroxy-L-threonine => 4-Hydroxy-L-threonine + phosphate | cytosol | 4.2.3, 4.2.3.1 | g.29600.CDS.1553 | -
Pyridoxamine Kinase | ATP + Pyridoxamine => ADP + H+ + Pyridoxamine 5-phosphate | cytosol | 2.7.1.35 | g.29600.CDS.1685 | -
Pyridoxal Kinase | ATP + Pyridoxal => ADP + H+ + Pyridoxal 5-phosphate | cytosol | 2.7.1.35 | g.29600.CDS.1685 | -
Pyridoxine Kinase | ATP + Pyridoxine => ADP + H+ + Pyridoxine 5-phosphate | cytosol | 2.7.1.35 | g.29600.CDS.1685 | -